Reactions with no subsystem in Rhodopseudomonas palustris (strain BisB5) (part 5 of 6)
Subsystem of Path2Models BMID000000140332, a genome-scale metabolic model of Rhodopseudomonas palustris (strain BisB5). It holds 804 reactions and 630 genes.

reaction | equation | compartment | EC | gene rule | PMID
MNXR1994_i | caprate + CoA + ATP <=> diphosphate(3-) + AMP + decanoyl-CoA | intracellular | 6.2.1.3 | MetaCyc_GHDC_1899_MONOMER or MetaCyc_GHDC_3667_MONOMER | -
MNXR1984_i | H2O + decanoyl-CoA <=> H(+) + caprate + CoA | intracellular | 3.1.2.2, 3.1.2.20 | - | -
MNXR62726_i | diphosphate(3-) + AMP + eicosapentaenoyl-CoA <=> CoA + all-cis-5,8,11,14,17-icosapentaenoate + ATP | intracellular | 6.2.1.3 | MetaCyc_GHDC_1899_MONOMER or MetaCyc_GHDC_3667_MONOMER | -
MNXR24870_i | diphosphate(3-) + a uridylylated PII protein <=> a PII protein + UTP (3-) | intracellular | 2.7.7.59 | MetaCyc_GHDC_118_MONOMER | -
MNXR24364_i | H2O + an oxidized flavodoxin + dUTP(3-) <=> UTP (3-) + a reduced flavodoxin | intracellular | - | - | -
MNXR24365_i | H2O + dATP + an oxidized flavodoxin <=> ATP + a reduced flavodoxin | intracellular | - | - | -
MNXR24363_i | H2O + dCTP(3-) + an oxidized flavodoxin <=> a reduced flavodoxin + CTP(3-) | intracellular | - | - | -
MNXR24366_i | H2O + dGTP(3-) + an oxidized flavodoxin <=> a reduced flavodoxin + GTP | intracellular | - | - | -
RXN-13837 | 7-oxoheptanoyl-[acyl-carrier-protein]: + an oxidized flavodoxin + H2O <=> a pimelyl-[acp] + a reduced flavodoxin + H(+) | intracellular | - | - | -
RXN-13834 | acyl-[acyl-carrier protein] + 2 a reduced flavodoxin + 3 dioxygen <=> a pimelyl-[acp] + an n-alkanal + 2 an oxidized flavodoxin + 3 H2O + H(+) | intracellular | - | - | -
RXN-13991 | a 7,8-dihydroxy-long-chain acyl-[acp]: + dioxygen + a reduced flavodoxin <=> 7-oxoheptanoyl-[acyl-carrier-protein]: + an n-alkanal + 2 H2O + an oxidized flavodoxin | intracellular | - | - | -
RXN-13836 | a 7-hydroxy-long-chain acyl-[acp]: + a reduced flavodoxin + dioxygen <=> a 7,8-dihydroxy-long-chain acyl-[acp]: + an oxidized flavodoxin + H2O | intracellular | - | - | -
RXN-13835 | acyl-[acyl-carrier protein] + a reduced flavodoxin + dioxygen <=> a 7-hydroxy-long-chain acyl-[acp]: + an oxidized flavodoxin + H2O | intracellular | - | - | -
MNXR63932_i | H(+) + a 1,2-diacylglycerol-3-phosphate + CTP(3-) <=> diphosphate(3-) + a CDP-2,3,4-saturated-diacylglycerol | intracellular | 2.7.7.41 | MetaCyc_GHDC_2896_MONOMER | -
MNXR55347_i | diphosphate(3-) + AMP + α-linolenoyl-CoA <=> CoA + ATP + alpha-linolenate | intracellular | 6.2.1.3 | MetaCyc_GHDC_1899_MONOMER or MetaCyc_GHDC_3667_MONOMER | -
MNXR2041_i | diphosphate(3-) + AMP + octanoyl-CoA(4-) <=> CoA + ATP + octanoate | intracellular | 6.2.1.2, 6.2.1.3 | MetaCyc_GHDC_1899_MONOMER or MetaCyc_GHDC_3667_MONOMER | -
MNXR63945_i | H(+) + diphosphate(3-) + GTP <=> H(+) + guanosine 3'-diphosphate 5'-triphosphate + H2O | intracellular | 3.1.7.2 | MetaCyc_GHDC_2690_MONOMER | -
MNXR24304_i | diphosphate(3-) + AMP + MONOMER0-4166 + phosphate <=> carbamoyl phosphate(2-) + EG10487-MONOMER + ATP | intracellular | 2.1.3.- | MetaCyc_GHDC_1197_MONOMER | -
MNXR64146_i | diphosphate(3-) + AMP + a (R)-2-hydroxy straight chain 2,3,4-saturated fatty acyl CoA <=> CoA + ATP + a (R)-2-hydroxy straight chain 2,3,4-saturated fatty acid | intracellular | 6.2.1.- | - | -
MNXR20176_i | a biotinylated [BCCP monomer] + diphosphate(3-) + AMP <=> a [biotin-carboxyl-carrier protein monomer] + ATP + biotin | intracellular | 6.3.4.15 | MetaCyc_GHDC_2915_MONOMER | -
MNXR63715_i | 4-hydroxybenzoate + all-trans-Heptaprenyl diphosphate <=> diphosphate(3-) + 3-heptaprenyl-4-hydroxybenzoate | intracellular | 2.5.1.39 | MetaCyc_GHDC_4182_MONOMER | -
MNXR56197_i | H(+) + diphosphate(3-) + 3-decaprenyl-4-hydroxybenzoate <=> 4-hydroxybenzoate + all-trans-decaprenyl diphosphate | intracellular | 2.5.1.39 | MetaCyc_GHDC_4182_MONOMER | -
MNXR21421_i | 4-hydroxybenzoate + a polyisoprenyl diphosphate <=> diphosphate(3-) + a 4-hydroxy-3-polyprenylbenzoate | intracellular | 2.5.1.39 | MetaCyc_GHDC_4182_MONOMER | -
MNXR21418_i | a carboxy-adenylated small subunit of molybdopterin synthase + diphosphate(3-) <=> a small subunit of molybdopterin synthase + ATP | intracellular | 2.7.7.80 | - | -
MNXR63502_i | H(+) + ATP + molybdopterin(3-) <=> diphosphate(3-) + adenylyl-molybdopterin | intracellular | 2.7.7.75 | - | -
adenylyl-molybdopterin:molybdate molybdate transferase (AMP-forming) | H(+) + molybdic acid + adenylyl-molybdopterin <=> 3 H(+) + AMP + H2O + MoO2-molybdopterin cofactor | intracellular | 2.10.1.1 | MetaCyc_GHDC_2882_MONOMER | -
MNXR20434_i | ATP + a glutamine synthase <=> diphosphate(3-) + adenylyl-glutamine synthase | intracellular | 2.7.7.42 | MetaCyc_GHDC_2042_MONOMER | -
MNXR14612_i | diphosphate(3-) + RNA <=> RNA + ribonucleoside triphosphate | intracellular | 2.7.7.48, 2.7.7.6 | MetaCyc_GHDC_181_MONOMER or MetaCyc_GHDC_2689_MONOMER or MetaCyc_GHDC_3211_MONOMER or MetaCyc_GHDC_3245_MONOMER or MetaCyc_GHDC_3246_MONOMER | -
MNXR61660_i | RNA + H2O <=> a 3' phosphooligonucleotide + nucleoside 3'-phosphate | intracellular | 3.1.27.1, 3.1.27.5 | MetaCyc_GHDC_2479_MONOMER | -
MNXR17217_i | RNA + ribonucleoside diphosphate <=> RNA + phosphate | intracellular | 2.7.7.56, 2.7.7.8 | MetaCyc_GHDC_407_MONOMER or MetaCyc_GHDC_231_MONOMER | -
ATP:nucleoside-diphosphate phosphotransferase | H(+) + ATP + ribonucleoside diphosphate <=> ribonucleoside triphosphate + ADP | intracellular | 2.7.4.6 | MetaCyc_GHDC_3010_MONOMER | -
ATP:protein phosphotransferase | ATP + protein polypeptide chain <=> a phosphoprotein + ADP | intracellular | 2.7.1.13, 2.7.11.1, 2.7.11.10, 2.7.11.11, 2.7.11.12, 2.7.11.13, 2.7.11.17, 2.7.11.21, 2.7.11.22, 2.7.11.24, 2.7.11.25, 2.7.11.30, 2.7.11.8, 2.7.11.9, 2.7.12.1, 2.7.12.2 | MetaCyc_GHDC_381_MONOMER or MetaCyc_GHDC_1515_MONOMER | -
MNXR61903_i | S-adenosyl-L-methionine + peptidyl-glutamate <=> a protein-L-glutamate--O5-methyl-ester + S-adenosyl-L-homocysteine | intracellular | 2.1.1.80 | MetaCyc_GHDC_1519_MONOMER or MetaCyc_GHDC_3735_MONOMER | -
MNXR62022_i | methanol + peptidyl-glutamate <=> a protein-L-glutamate--O5-methyl-ester + H2O | intracellular | 3.1.1.61 | MetaCyc_GHDC_3736_MONOMER | -
MNXR24120_i | 2 H(+) + an epoxyqueuosine34 in tRNA + adenine + L-methionine zwitterion <=> a 7-aminomethyl-7-deazaguanosine34 in tRNA + S-adenosyl-L-methionine | intracellular | 2.4.99.17 | MetaCyc_GHDC_2644_MONOMER | -
MNXR63854_i | 7-ammoniomethyl-7-deazaguanine + a guanine34 in tRNA <=> a 7-aminomethyl-7-deazaguanosine34 in tRNA + guanine | intracellular | 2.4.2.29 | MetaCyc_GHDC_2645_MONOMER | -
MNXR62085_i | H(+) + queuine + a guanine34 in tRNA <=> guanine + queuosine at position 34 of a tRNA | intracellular | 2.4.2.29 | MetaCyc_GHDC_2645_MONOMER | -
MNXR49556_i | an epoxyqueuosine34 in tRNA <=> queuosine at position 34 of a tRNA | intracellular | - | MetaCyc_GHDC_172_MONOMER | -
MNXR32575_i | H2O + uroporphyrinogen III(8-) <=> hydroxymethylbilane | intracellular | 4.2.1.75 | MetaCyc_GHDC_483_MONOMER | -
MNXR37222_i | 4 H(+) + H2O + 4 porphobilinogen(1-) <=> 4 H(+) + 4 NH4(+) + hydroxymethylbilane | intracellular | 2.5.1.61 | MetaCyc_GHDC_3834_MONOMER | -
MNXR63351_i | 2 H(+) + H2O + dioxygen + 4-Imidazolone-5-propanoate <=> NH4(+) + formate + 4-oxoglutaramate | intracellular | - | - | -
glycinamide ribonucleotide transformylase | H(+) + N(2)-formyl-N(1)-(5-phospho-D-ribosyl)glycinamide(2-) + ADP + phosphate <=> ATP + formate + N(1)-(5-phospho-D-ribosyl)glycinamide(1-) | intracellular | 2.1.2.- | - | -
Formyl-L-methionyl peptide amidohydrolase | H2O + formyl-L-methionyl peptide <=> H(+) + formate + methionyl peptide | intracellular | 3.5.1.88 | MetaCyc_GHDC_82_MONOMER | -
MNXR22864_i | H2O + formyl-isoglutamine <=> formate + L-isoglutamine | intracellular | - | - | -
GTP 7,8-8,9-dihydrolase | H2O + GTP <=> H(+) + formate + 7,8-dihydroneopterin 3'-triphosphate(4-) | intracellular | 3.5.4.16 | MetaCyc_GHDC_3303_MONOMER | -
MNXR22038_i | H(+) + a reduced hydrogenase 3 + CO(2) <=> an oxidized hydrogenase 3 + formate | intracellular | - | MetaCyc_GHDC_638_MONOMER | -
MNXR62576_i | 2 H(+) + a reduced hydrogenase 3 <=> an oxidized hydrogenase 3 + H2 | intracellular | - | - | -
MNXR24226_i | H(+) + NH4(+) <=> NH4(+) | intracellular | - | - | -
MNXR24053_i | CO(2) + Cl(-) + protoanemonin <=> (2-chloro-5-oxo-2,5-dihydro-2-furyl)acetate | intracellular | - | - | -
MNXR13050_i | H2O + (2-chloro-5-oxo-2,5-dihydro-2-furyl)acetate <=> 2 H(+) + Cl(-) + maleylacetate | intracellular | - | - | -
MNXR61974_i | H(+) + 2,4-dinitrophenyl-S-glutathione + Cl(-) <=> 1-chloro-2,4-dinitrobenzene + glutathione | intracellular | 2.5.1.18 | MetaCyc_GHDC_2975_MONOMER | -
MNXR23659_i | hypoglycin A + glutathione <=> hypoglycin B + L-cysteinylglycine | intracellular | 2.3.2.2 | MetaCyc_GHDC_741_MONOMER or MetaCyc_GHDC_783_MONOMER or MetaCyc_GHDC_2511_MONOMER or MetaCyc_GHDC_4142_MONOMER | -
MNXR20655_i | 2 glutathione + an oxidized glutaredoxin <=> glutathione disulfide(2-) + a reduced glutaredoxin | intracellular | 1.8.4.- | - | -
MNXR24028_i | H2O + arsenite(1-) + an oxidized glutaredoxin <=> a reduced glutaredoxin + arsenate(2-) | intracellular | 1.20.4.1 | MetaCyc_GHDC_3477_MONOMER | -
MNXR62674_i | 3 H(+) + selenous acid + AMP + glutathione disulfide(2-) <=> 2 H(+) + adenosine 5'-phosphoselenate + 2 glutathione | intracellular | 1.8.4.9 | - | -
S-(2-Hydroxyacyl)glutathione hydrolase | H2O + S-(2-hydroxyacyl)glutathione <=> glutathione + 2-hydroxy carboxylate | intracellular | 3.1.2.6 | MetaCyc_GHDC_95_MONOMER | -
MNXR63158_i | glutathione + 4-hydroxynon-2-enal <=> 4-hydroxy-2-nonenal-glutathione conjugate | intracellular | 2.5.1.18 | MetaCyc_GHDC_2975_MONOMER | -
MNXR20437_i | glutathione + RX <=> HX + a glutathione-toxin conjugate | intracellular | 2.5.1.18 | MetaCyc_GHDC_2975_MONOMER | -
MNXR62701_i | H(+) + NADPH + selenodiglutathione(2-) <=> H(+) + NADP(+) + glutathione + glutathioselenol(1-) | intracellular | - | - | -
MNXR62703_i | H(+) + NADPH + glutathioselenol(1-) <=> NADP(+) + glutathione + hydrogen selenide | intracellular | - | - | -
MNXR3146_i | H(+) + (S)-2-hydroxy-2-ethyl-3-oxobutanoate + NADPH <=> (2R,3R)-2,3-dihydroxy-3-methylpentanoate + NADP(+) | intracellular | 1.1.1.86 | MetaCyc_GHDC_2130_MONOMER | -
MNXR62742_i | H(+) + NADPH + a 3-oxo-docosapentaenoyl [acp] <=> NADP(+) + 3R-hydroxy-docosapentaenoyl [acp] | intracellular | 1.1.1.100 | - | -
MNXR23876_i | H(+) + NADPH + a trans dodec-2-enoyl-[acp] <=> NADP(+) + a dodecanoyl-[acp] | intracellular | 1.3.1.39 | MetaCyc_GHDC_256_MONOMER or MetaCyc_GHDC_1125_MONOMER or MetaCyc_GHDC_1290_MONOMER or MetaCyc_GHDC_1346_MONOMER or MetaCyc_GHDC_1896_MONOMER or MetaCyc_GHDC_2705_MONOMER or MetaCyc_GHDC_2764_MONOMER or MetaCyc_GHDC_3672_MONOMER or MetaCyc_GHDC_4481_MONOMER | -
MNXR63796_i | H(+) + a dodecanoyl-[acp] + malonyl-CoA <=> CoA + CO(2) + a 3-oxo-myristoyl-[acp] | intracellular | 2.3.1.41 | MetaCyc_GHDC_225_MONOMER or MetaCyc_GHDC_256_MONOMER or MetaCyc_GHDC_1125_MONOMER or MetaCyc_GHDC_1290_MONOMER or MetaCyc_GHDC_1346_MONOMER or MetaCyc_GHDC_1896_MONOMER or MetaCyc_GHDC_2115_MONOMER or MetaCyc_GHDC_2116_MONOMER or MetaCyc_GHDC_2705_MONOMER or MetaCyc_GHDC_2729_MONOMER or MetaCyc_GHDC_2764_MONOMER or MetaCyc_GHDC_3026_MONOMER or MetaCyc_GHDC_3672_MONOMER or MetaCyc_GHDC_4032_MONOMER or MetaCyc_GHDC_4481_MONOMER | -
R03758 | 2 H(+) + L-2-amino-3-oxobutanoate <=> ammonioacetone + CO(2) | intracellular | 1.1.1.103 | - | -
MNXR11510_i | 2 H(+) + urea-1-carboxylate + ADP + phosphate <=> urea + CO(2) + H2O + ATP | intracellular | 6.3.4.6 | MetaCyc_GHDC_2219_MONOMER | -
MNXR20554_i | (S)-3-methyl-2-oxovalerate + an [apo BCAA dehydrogenase E2 protein] N6-lipoyl-L-lysine <=> [lipoamide acyltransferase] N6-S-[2-methylbutanoyl]dihydrolipoyl-L-lysine + CO(2) | intracellular | 1.2.4.4 | - | -
MNXR37192_i | 2-methylbutanoyl-CoA + an [apo BCAA dehydrogenase E2 protein] N6-dihydrolipoyl-L-lysine <=> [lipoamide acyltransferase] N6-S-[2-methylbutanoyl]dihydrolipoyl-L-lysine + CoA | intracellular | 2.3.1.168 | - | -
(S)-3-methyl-2-oxopentanoate:NAD+ 2-oxidoreductase (CoA-methylbutanoylating) | CoA + (S)-3-methyl-2-oxovalerate + NAD(+) <=> NADH(2-) + CO(2) + 2-methylbutanoyl-CoA | intracellular | 1.2.1.-, 1.2.1.25 | MetaCyc_GHDC_564_MONOMER | -
MNXR63219_i | H(+) + a 2(R)-hydroperoxy fatty acid <=> CO(2) + H2O + fatty aldehyde | intracellular | - | - | -
MNXR24084_i | 2 H(+) + NADH(2-) + 4-chlorosalicylate + dioxygen <=> CO(2) + H2O + 4-chlorocatechol + NAD(+) | intracellular | 1.14.13.1 | MetaCyc_GHDC_3347_MONOMER | -
MNXR24085_i | 2 H(+) + NADH(2-) + 5-chlorosalicylate + dioxygen <=> CO(2) + H2O + 4-chlorocatechol + NAD(+) | intracellular | 1.14.13.1 | MetaCyc_GHDC_3347_MONOMER | -
MNXR20832_i | 2 H(+) + NADH(2-) + 5-methylsalicylate + dioxygen <=> CO(2) + H2O + NAD(+) + 4-methylcatechol | intracellular | 1.14.13.1 | MetaCyc_GHDC_3347_MONOMER | -
MNXR61836_i | H(+) + glycine + succinyl-CoA <=> CoA + CO(2) + 5-aminolevulinate | intracellular | 2.3.1.37 | MetaCyc_GHDC_858_MONOMER or MetaCyc_GHDC_2334_MONOMER or MetaCyc_GHDC_3786_MONOMER | -
MNXR24112_i | H(+) + pyruvate + a [pyruvate dehydrogenase E2 protein] N6-lipoyl-L-lysine <=> CO(2) + a [pyruvate dehydrogenase E2 protein] N6-S-acetyldihydrolipoyl-L-lysine | intracellular | 1.2.4.1 | MetaCyc_GHDC_2855_MONOMER or MetaCyc_GHDC_2856_MONOMER | -
MNXR62612_i | Thiamine diphosphate + a [pyruvate dehydrogenase E2 protein] N6-S-acetyldihydrolipoyl-L-lysine <=> a [pyruvate dehydrogenase E2 protein] N6-lipoyl-L-lysine + 2-Hydroxyethyl-ThPP | intracellular | - | MetaCyc_GHDC_2855_MONOMER or MetaCyc_GHDC_2856_MONOMER | -
2-Acetolactate pyruvate-lyase (carboxylating) | pyruvate + 2-Hydroxyethyl-ThPP <=> H(+) + 2-acetyllactate + Thiamine diphosphate | intracellular | 2.2.1.6 | RPD_1101 or RPD_2098 or RPD_2100 or RPD_3594 or RPD_3688 | -
MNXR57101_i | H(+) + AMP + Thiamine diphosphate <=> ATP + thiamine(1+) | intracellular | 2.7.6.2 | - | -
MNXR5047_i | H2O + thiamine(1+) monophosphate(2-) <=> thiamine(1+) + phosphate | intracellular | 3.1.3.2 | MetaCyc_GHDC_2828_MONOMER | -
Secondary_alcohol:NAD+ oxidoreductase | H(+) + NADH(2-) + ketone <=> a secondary alcohol + NAD(+) | intracellular | 1.1.1.1, 1.1.1.- | MetaCyc_GHDC_269_MONOMER or MetaCyc_GHDC_726_MONOMER or MetaCyc_GHDC_1252_MONOMER or MetaCyc_GHDC_1273_MONOMER or MetaCyc_GHDC_1565_MONOMER or MetaCyc_GHDC_2048_MONOMER or MetaCyc_GHDC_2062_MONOMER or MetaCyc_GHDC_2114_MONOMER or MetaCyc_GHDC_2279_MONOMER or MetaCyc_GHDC_2296_MONOMER or MetaCyc_GHDC_2675_MONOMER or MetaCyc_GHDC_4416_MONOMER | -
RXN66-479 | phytenal: C20H38O + NAD(+) + H2O <=> phytenate: C20H37O2 + NADH(2-) + 2 H(+) | intracellular | - | - | -
RXN66-478 | phytol + NAD(+) <=> phytenal: C20H38O + NADH(2-) + H(+) | intracellular | - | - | -
MNXR22349_i | NADH(2-) + H2O <=> (6R)-6beta-hydroxy-1,4,5,6-tetrahydronicotinamide adenine dinucleotide | intracellular | - | - | -
MNXR62107_i | H2O + NAD(+) + a primary alcohol <=> H(+) + NADH(2-) + alkyl hydroperoxide | intracellular | 1.8.1.- | MetaCyc_GHDC_1285_MONOMER or MetaCyc_GHDC_4220_MONOMER | -
MNXR22348_i | NADH(2-) + H2O <=> (6S)-6beta-hydroxy-1,4,5,6-tetrahydronicotinamide adenine dinucleotide | intracellular | - | - | -
MNXR22554_i | H(+) + urea + L-canaline <=> L-canavanine + H2O | intracellular | 3.5.3.1 | MetaCyc_GHDC_971_MONOMER | -
MNXR23866_i | H(+) + NADPH + a trans hex-2-enoyl-[acp] <=> NADP(+) + a hexanoyl-[acp] | intracellular | 1.3.1.39 | - | -
MNXR21506_i | H(+) + a 3-oxo-glutaryl-[acp] methyl ester + NADPH <=> a 3R-hydroxyglutaryl-[acp] methyl ester + NADP(+) | intracellular | 1.1.1.100 | - | -
MNXR21507_i | a 3R-hydroxyglutaryl-[acp] methyl ester <=> an enoylglutaryl-[acp] methyl ester + H2O | intracellular | 4.2.1.59 | - | -
MNXR21510_i | H(+) + a 3-oxo-pimelyl-[acp] methyl ester + NADPH <=> a 3R-hydroxypimelyl-[acp] methyl ester + NADP(+) | intracellular | 1.1.1.100 | - | -
MNXR21511_i | a 3R-hydroxypimelyl-[acp] methyl ester <=> an enoylpimelyl-[acp] methyl ester + H2O | intracellular | 4.2.1.59 | - | -
RXN-14014 | (4S)-4-hydroxy-2,3,4,5-tetrahydro-(2S)-dipicolinate + NADPH + H(+) <=> (S)-2,3,4,5-tetrahydrodipicolinate(2-) + NADP(+) + H2O | intracellular | - | MetaCyc_GHDC_397_MONOMER or MetaCyc_GHDC_4152_MONOMER | -
RXN-14050 | 1-pyrroline-3-hydroxy-5-carboxylate + NADP(+) + 2 H2O <=> NADPH + H(+) + 4-hydroxy-L-glutamate: C5H8NO5 | intracellular | - | MetaCyc_GHDC_3769_MONOMER | -
O3-Acetyl-L-serine acetate-lyase (adding hydrogen sulfide) | 2 H(+) + acetate + L-selenocysteine zwitterion <=> H(+) + O-acetyl-L-serine zwitterion + hydrogen selenide | intracellular | 2.5.1.47 | MetaCyc_GHDC_349_MONOMER or MetaCyc_GHDC_2604_MONOMER or MetaCyc_GHDC_4261_MONOMER | -
MNXR20884_i | H(+) + 2-oxo-2H-pyran-4,6-dicarboxylate + Cl(-) <=> 6-chloro-2-hydroxy-4-carboxymuconate-6-semialdehyde | intracellular | - | - | -
MNXR20883_i | H(+) + 6-chloro-2-hydroxy-4-carboxymuconate-6-semialdehyde <=> dioxygen + 5-chloroprotocatechuate | intracellular | 1.13.11.8 | MetaCyc_GHDC_1003_MONOMER or MetaCyc_GHDC_1004_MONOMER | -
MNXR22261_i | H(+) + 2-iminoacetate + hydrogen peroxide <=> glycine + dioxygen | intracellular | 1.4.3.19 | MetaCyc_GHDC_3488_MONOMER | -
MNXR22215_i | 2 Fe(2+) + 2 dioxygen <=> 2 Fe(3+) + 2 superoxide | intracellular | - | - | -
MNXR62621_i | H(+) + Fe(2+) + hydrogen peroxide <=> Fe(3+) + H2O + hydroxyl | intracellular | - | - | -
MNXR62372_i | H(+) + 8-oxo-dGTP <=> dGTP(3-) + hydroxyl | intracellular | - | - | -
MNXR62371_i | H(+) + 8-oxo-GTP <=> GTP + hydroxyl | intracellular | - | - | -
MNXR61914_i | 2 H2O + 4 ferricytochrome c <=> 4 a reduced c-type cytochrome + dioxygen | intracellular | 1.9.3.1 | MetaCyc_GHDC_612_MONOMER or MetaCyc_GHDC_613_MONOMER or MetaCyc_GHDC_749_MONOMER or MetaCyc_GHDC_750_MONOMER or MetaCyc_GHDC_752_MONOMER or MetaCyc_GHDC_839_MONOMER or MetaCyc_GHDC_1437_MONOMER or MetaCyc_GHDC_611_MONOMER or MetaCyc_GHDC_834_MONOMER or MetaCyc_GHDC_835_MONOMER | -
MNXR62024_i | H(+) + isobutyryl-CoA + FAD <=> H(+) + FADH2 + methylacrylyl-CoA | intracellular | 1.3.8.- | MetaCyc_GHDC_4368_MONOMER | -
MNXR62029_i | H2O + methylacrylyl-CoA <=> 3-hydroxy-2-methylpropanoyl-CoA(4-) | intracellular | 4.2.1.17 | MetaCyc_GHDC_45_MONOMER or MetaCyc_GHDC_277_MONOMER or MetaCyc_GHDC_365_MONOMER or MetaCyc_GHDC_1154_MONOMER or MetaCyc_GHDC_1571_MONOMER or MetaCyc_GHDC_1860_MONOMER or MetaCyc_GHDC_1936_MONOMER or MetaCyc_GHDC_2749_MONOMER or MetaCyc_GHDC_3662_MONOMER or MetaCyc_GHDC_3668_MONOMER or MetaCyc_GHDC_3871_MONOMER or MetaCyc_GHDC_3979_MONOMER or MetaCyc_GHDC_4369_MONOMER or MetaCyc_GHDC_54_MONOMER or MetaCyc_GHDC_153_MONOMER or MetaCyc_GHDC_279_MONOMER or MetaCyc_GHDC_708_MONOMER or MetaCyc_GHDC_900_MONOMER or MetaCyc_GHDC_1500_MONOMER or MetaCyc_GHDC_1859_MONOMER or MetaCyc_GHDC_1890_MONOMER or MetaCyc_GHDC_1893_MONOMER or MetaCyc_GHDC_1898_MONOMER or MetaCyc_GHDC_1914_MONOMER or MetaCyc_GHDC_2237_MONOMER or MetaCyc_GHDC_3353_MONOMER or MetaCyc_GHDC_3356_MONOMER or MetaCyc_GHDC_3360_MONOMER or MetaCyc_GHDC_4068_MONOMER | -
3-Hydroxy-2-methylpropanoyl-CoA hydrolase | H(+) + CoA + 3-hydroxy-2-isobutyrate <=> 3-hydroxy-2-methylpropanoyl-CoA(4-) + H2O | intracellular | 3.1.2.4 | MetaCyc_GHDC_3356_MONOMER | -
MNXR22800_i | 2 a biotinylated [BCCP monomer] <=> a biotinylated [BCCP dimer] | intracellular | - | - | -
MNXR63113_i | CoA + 3-oxodecanoyl-CoA <=> acetyl-CoA(4-) + octanoyl-CoA(4-) | intracellular | 2.3.1.16 | - | -
MNXR21332_i | CoA + 4-hydroxybenzoyl-acetyl-CoA <=> acetyl-CoA(4-) + 4-hydroxybenzoyl-CoA(4-) | intracellular | 2.3.1.16 | MetaCyc_GHDC_3611_MONOMER or MetaCyc_GHDC_40_MONOMER or MetaCyc_GHDC_3370_MONOMER | -
MNXR62627_i | CoA + 3-oxohexanoyl-CoA <=> acetyl-CoA(4-) + butanoyl-CoA | intracellular | 2.3.1.16 | - | -
MNXR22325_i | CoA + 3,22-dioxochol-4-en-24-oyl-CoA <=> acetyl-CoA(4-) + 3-oxo-23,24-bisnorchol-4-en-22-oyl-CoA | intracellular | 2.3.1.16 | MetaCyc_GHDC_3611_MONOMER | -
MNXR63950_i | CoA + 3-oxo-5,6-dehydrosuberyl-CoA <=> acetyl-CoA(4-) + 2,3-dehydroadipyl-CoA | intracellular | 2.3.1.16, 2.3.1.n11 | MetaCyc_GHDC_325_MONOMER | -
MNXR63951_i | H2O + 2,3-dehydroadipyl-CoA <=> 3-hydroxyadipyl-CoA | intracellular | 4.2.1.17 | MetaCyc_GHDC_45_MONOMER or MetaCyc_GHDC_277_MONOMER or MetaCyc_GHDC_365_MONOMER or MetaCyc_GHDC_1154_MONOMER or MetaCyc_GHDC_1571_MONOMER or MetaCyc_GHDC_1860_MONOMER or MetaCyc_GHDC_1936_MONOMER or MetaCyc_GHDC_2749_MONOMER or MetaCyc_GHDC_3662_MONOMER or MetaCyc_GHDC_3668_MONOMER or MetaCyc_GHDC_3871_MONOMER or MetaCyc_GHDC_3979_MONOMER or MetaCyc_GHDC_4369_MONOMER or MetaCyc_GHDC_54_MONOMER or MetaCyc_GHDC_153_MONOMER or MetaCyc_GHDC_279_MONOMER or MetaCyc_GHDC_708_MONOMER or MetaCyc_GHDC_900_MONOMER or MetaCyc_GHDC_1500_MONOMER or MetaCyc_GHDC_1859_MONOMER or MetaCyc_GHDC_1890_MONOMER or MetaCyc_GHDC_1893_MONOMER or MetaCyc_GHDC_1898_MONOMER or MetaCyc_GHDC_1914_MONOMER or MetaCyc_GHDC_2237_MONOMER or MetaCyc_GHDC_3353_MONOMER or MetaCyc_GHDC_3356_MONOMER or MetaCyc_GHDC_3360_MONOMER or MetaCyc_GHDC_4068_MONOMER | -
MNXR63203_i | H(+) + 3-hydroxyadipyl-CoA <=> 3,6-lactone of 3-hydroxyadinyl-CoA + H2O | intracellular | - | - | -
MNXR55229_i | 3 H(+) + acetyl-CoA(4-) + 3-hydroxyadipyl-CoA <=> CoA + 2-[(1R,6S)-1,6-dihydroxycyclohexa-2,4-dien-1-yl]acetyl-coA + 2 H2O | intracellular | - | MetaCyc_GHDC_45_MONOMER or MetaCyc_GHDC_277_MONOMER or MetaCyc_GHDC_365_MONOMER or MetaCyc_GHDC_1154_MONOMER or MetaCyc_GHDC_1571_MONOMER or MetaCyc_GHDC_1936_MONOMER or MetaCyc_GHDC_3662_MONOMER or MetaCyc_GHDC_3668_MONOMER or MetaCyc_GHDC_3871_MONOMER or MetaCyc_GHDC_3979_MONOMER or MetaCyc_GHDC_4369_MONOMER | -
MNXR61851_i | CoA + acetoacetyl-CoA <=> 2 acetyl-CoA(4-) | intracellular | 2.3.1.9 | MetaCyc_GHDC_40_MONOMER or MetaCyc_GHDC_3370_MONOMER or MetaCyc_GHDC_311_MONOMER or MetaCyc_GHDC_325_MONOMER or MetaCyc_GHDC_825_MONOMER or MetaCyc_GHDC_1886_MONOMER or MetaCyc_GHDC_3156_MONOMER or MetaCyc_GHDC_3166_MONOMER or MetaCyc_GHDC_3362_MONOMER or MetaCyc_GHDC_3374_MONOMER or MetaCyc_GHDC_3671_MONOMER or MetaCyc_GHDC_4054_MONOMER | -
MNXR62028_i | CoA + 2-methylacetoacetyl-CoA(4-) <=> acetyl-CoA(4-) + propanoyl-CoA | intracellular | 2.3.1.9 | MetaCyc_GHDC_311_MONOMER or MetaCyc_GHDC_325_MONOMER or MetaCyc_GHDC_825_MONOMER or MetaCyc_GHDC_1886_MONOMER or MetaCyc_GHDC_3156_MONOMER or MetaCyc_GHDC_3166_MONOMER or MetaCyc_GHDC_3362_MONOMER or MetaCyc_GHDC_3374_MONOMER or MetaCyc_GHDC_3671_MONOMER or MetaCyc_GHDC_4054_MONOMER | -
MNXR62672_i | CoA + 3,24-dioxocholest-4-en-26-oyl-CoA <=> 3-oxochol-4-en-24-oyl-CoA + propanoyl-CoA | intracellular | 2.3.1.176 | MetaCyc_GHDC_3671_MONOMER | -
MNXR62625_i | CoA + β-ketovaleryl-CoA <=> acetyl-CoA(4-) + propanoyl-CoA | intracellular | 2.3.1.9 | MetaCyc_GHDC_311_MONOMER or MetaCyc_GHDC_325_MONOMER or MetaCyc_GHDC_825_MONOMER or MetaCyc_GHDC_1886_MONOMER or MetaCyc_GHDC_3156_MONOMER or MetaCyc_GHDC_3166_MONOMER or MetaCyc_GHDC_3362_MONOMER or MetaCyc_GHDC_3374_MONOMER or MetaCyc_GHDC_3671_MONOMER or MetaCyc_GHDC_4054_MONOMER | -
MNXR63213_i | CoA + 3-oxoadipyl-CoA(5-) <=> acetyl-CoA(4-) + succinyl-CoA | intracellular | 2.3.1.174 | MetaCyc_GHDC_325_MONOMER | -
MNXR61980_i | CoA + O-succinyl-L-homoserinate(1-) <=> L-homoserine zwitterion + succinyl-CoA | intracellular | 2.3.1.46 | MetaCyc_GHDC_1127_MONOMER | -
MNXR37180_i | CoA + 1-O-acetylmaltose <=> acetyl-CoA(4-) + beta-maltose | intracellular | 2.3.1.79 | MetaCyc_GHDC_4102_MONOMER | -
MNXR39730_i | beta-D-glucose + alpha-maltotetraose <=> alpha-maltotriose + beta-maltose | intracellular | 2.4.1.25 | MetaCyc_GHDC_3541_MONOMER | -
MNXR62566_i | linear maltodextrin + alpha-D-glucose <=> linear maltodextrin + beta-maltose | intracellular | 2.4.1.25 | MetaCyc_GHDC_3541_MONOMER | -
MNXR61837_i | linear maltodextrin <=> a maltooligosyl-trehalose | intracellular | 5.4.99.15 | MetaCyc_GHDC_3547_MONOMER | -
MNXR61690_i | alpha,alpha-trehalose + linear maltodextrin <=> a maltooligosyl-trehalose | intracellular | 3.2.1.141 | MetaCyc_GHDC_938_MONOMER or MetaCyc_GHDC_3542_MONOMER or MetaCyc_GHDC_3546_MONOMER | -
MNXR62565_i | starch + H2O <=> D-glucopyranose + linear maltodextrin + beta-maltose | intracellular | 3.2.1.- | MetaCyc_GHDC_938_MONOMER or MetaCyc_GHDC_3542_MONOMER | -
MNXR63227_i | H2O + glycogen <=> linear maltodextrin | intracellular | 3.2.1.68 | MetaCyc_GHDC_3545_MONOMER | -
1,4-alpha-D-Glucan:orthophosphate alpha-D-glucosyltransferase | linear maltodextrin + phosphate <=> linear maltodextrin + alpha-D-glucose 1-phosphate(2-) | intracellular | 2.4.1.1 | MetaCyc_GHDC_973_MONOMER | -
MNXR37629_i | a long-linear glucan + phosphate <=> a long-linear glucan + alpha-D-glucose 1-phosphate(2-) | intracellular | 2.4.1.1 | MetaCyc_GHDC_973_MONOMER | -
MNXR22483_i | a long-linear glucan + alpha-D-glucose <=> a short glucan | intracellular | 2.4.1.25 | MetaCyc_GHDC_3541_MONOMER | -
MNXR22480_i | H2O + a long-linear glucan <=> a short glucan | intracellular | 3.2.1.1 | MetaCyc_GHDC_938_MONOMER or MetaCyc_GHDC_3542_MONOMER | -
MNXR37145_i | alpha-maltotetraose + alpha-D-glucose 1-phosphate(2-) <=> glycogen + phosphate | intracellular | 2.4.1.1 | MetaCyc_GHDC_973_MONOMER | -
MNXR61970_i | alpha-D-glucose <=> glycogen | intracellular | 2.4.1.18 | MetaCyc_GHDC_3544_MONOMER | -
MNXR61973_i | limit dextrin + alpha-D-glucose 1-phosphate(2-) <=> glycogen + phosphate | intracellular | 2.4.1.1 | MetaCyc_GHDC_973_MONOMER | -
MNXR37313_i | beta-D-glucose 1-phosphate(2-) <=> alpha-D-glucose 1-phosphate(2-) | intracellular | - | - | -
MNXR37839_i | alpha-D-glucose 1-phosphate(2-) <=> a debranched limit dextrin + phosphate | intracellular | 2.4.1.1 | MetaCyc_GHDC_973_MONOMER | -
MNXR63884_i | H2O + limit dextrin <=> alpha-maltotetraose + a debranched limit dextrin | intracellular | 3.2.1.33 | MetaCyc_GHDC_1165_MONOMER | -
MNXR19762_i | beta-D-glucose + a debranched limit dextrin <=> a limit dextrin with short branches + H2O | intracellular | 3.2.1.33 | MetaCyc_GHDC_1165_MONOMER | -
MNXR63669_i | limit dextrin <=> a limit dextrin with short branches | intracellular | 2.4.1.25 | MetaCyc_GHDC_3541_MONOMER | -
MNXR39737_i | alpha-maltotriose + alpha-D-glucose 1-phosphate(2-) <=> alpha-maltotetraose + phosphate | intracellular | 2.4.1.1 | MetaCyc_GHDC_973_MONOMER | -
MNXR37560_i | a linear malto-oligosaccharide + phosphate <=> a linear malto-oligosaccharide + alpha-D-glucose 1-phosphate(2-) | intracellular | 2.4.1.1 | MetaCyc_GHDC_973_MONOMER | -